One subsystem of Path2Models BMID000000141344, a genome-scale metabolic model of Thermobaculum terrenum (strain ATCC BAA-798 / YNP1): 1 reaction and 3 genes.
The model assigns no subsystems; reactions are grouped by the KEGG pathway of their KEGG reaction, so a group may be only a fragment of its pathway. Arrows are two-way because the pipeline did not curate directions.

- sedoheptulose 7-phosphate(2-) + 1-deoxy-1-imino-D-erythrose 4-phosphate <=> 3-amino-3-deoxy-D-fructose 6-phosphate + D-ribose 5-phosphate in the intracellular. sedoheptulose-7-phosphate:D-glyceraldehyde-3-phosphate glycolaldehydetransferase (EC 2.2.1.-, 2.2.1.1), encoded by Tter_0415 or Tter_1527 or Tter_1528. KEGG R06590.

Genes: Tter_0415, Tter_1527, Tter_1528

Subsystem: Biosynthesis of ansamycins